One subsystem of 2702.523 (emmamglass/bacterialvaginosis_interactions), a genome-scale metabolic model of Gardnerella vaginalis: 9 reactions and 10 genes.
The model file names no subsystems; reactions are grouped by the subsystem or pathway that their identifiers have in BiGG, VMH, KEGG or MetaCyc, so a group may be only a fragment of its pathway.
The model names genes by KEGG entries, such as dor:Desor_2793. These are probably homologs, not this organism's own genes.

- Adenosyl cobyrinate diamide + 4 H2O + 4 ATP + 4 L-Glutamine <=> Adenosylcobyric acid + 4 ADP + 4 Phosphate + 4 L-Glutamate + 4 H+ in the cytosol. adenosylcobyric acid synthase (glutamine-hydrolysing) (EC 6.3.5.10), encoded by dor:Desor_2793.
- CoproporphyrinogenIII + 2 S-Adenosyl-L-methionine <=> ProtoporphyrinogenIX + 2 5'-Deoxyadenosine + 2 CO2 + 2 L-Methionine in the cytosol. Coproporphyrinogen-Iii:S-Adenosyl-L-Methionine Oxidoreductase(Decarboxylating) (EC 1.3.98.3, 1.3.99.22), encoded by dfo:Dform_00671.
- L-Glutamate1-semialdehyde <=> 5-Aminolevulinate in the cytosol. (S)-4-Amino-5-oxopentanoate 4,5-aminomutase (EC 5.4.3.8), encoded by ckp:ckrop_1905.
- Mg + Protoporphyrin + H2O + ATP <=> Mg-protoporphyrin IX + ADP + Phosphate + 3 H+ in the cytosol. Magnesium-protoporphyrin IX chelatase (EC 6.6.1.1), encoded by ssan:NX02_18490 or mka:MK0192.
- Co2+ + Sirohydrochlorin <=> Cobalt-precorrin 2 + 2 H+ in the cytosol. Anaerobic Cobalt Chelatase (EC 4.99.1.3), encoded by kal:KALB_1452.
- Cobalt-precorrin 5B + S-Adenosyl-L-methionine <=> Cobalt-precorrin 6 + S-Adenosyl-homocysteine + H+ in the cytosol. S-Adenosyl-L-Methionine:Cobalt-Precorrin-5B (C1)-Methyltransferase (EC 2.1.1.195), encoded by fpra:CG447_11805 or pth:PTH_0951.
- Dimethylbenzimidazole + Nicotinate ribonucleotide <=> alpha-Ribazole 5'-phosphate + H+ + Niacin in the cytosol. CobT (EC 2.4.2.21), encoded by bpsa:BBU_1201.
- Chlorophyllide + 2 H+ + Reducedferredoxin <=> 2-deacetyl-2-vinyl bacteriochlorophyllide a + Oxidizedferredoxin in the cytosol. 3-vinylbacteriochlorophyllide-a:ferredoxin oxidoreductase, encoded by paa:Paes_1535.
- 2-devinyl-2-hydroxyethylchlorophyllide a + 2 H+ + Reducedferredoxin <=> 3-Hydroxyethylbacteriochlorophyllide a + Oxidizedferredoxin in the cytosol. 3-hydroxyethylbacteriochlorophyllide-a:ferredoxin oxidoreductase, encoded by paa:Paes_1535.

Subsystem: Porphyrin and chlorophyll metabolism